gapfilled_cpd15540_c0 (C-CoMP-STC/GEM-mit1002): Riboflavin metabolism
Organism: an organism or community that the file does not name
9 reactions and 6 genes.
The model file names no subsystems; reactions are grouped by the subsystem or pathway that their identifiers have in BiGG, VMH, KEGG or MetaCyc, so a group may be only a fragment of its pathway.

reaction | equation | compartment | EC | gene rule | PMID
D-ribulose 5-phosphate formate-lyase (L-3,4-dihydroxybutan-2-one 4-phosphate-forming) | D-Ribulose5-phosphate → Formate + H+ + 3-4-dihydroxy-2-butanone4-phosphate | cytosol | 4.1.99.12 | 2608 | -
5-amino-6-(D-ribitylamino)uracil butanedionetransferase | 4--1-D-Ribitylamino-5-aminouracil + 3-4-dihydroxy-2-butanone4-phosphate → 2 H2O + Phosphate + H+ + 6-7-Dimethyl-8--1-D-ribityllumazine | cytosol | 2.5.1.78 | 2607 | -
6,7-Dimethyl-8-(1-D-ribityl)lumazine:6,7-dimethyl-8-(1-D-ribityl)lumazine 2,3-butanediyltransferase | H+ + 2 6-7-Dimethyl-8--1-D-ribityllumazine → Riboflavin + 4--1-D-Ribitylamino-5-aminouracil | cytosol | 2.5.1.9 | 2609 | -
ATP:riboflavin 5'-phosphotransferase | ATP + Riboflavin → ADP + FMN + H+ | cytosol | 2.7.1.26 | 2653 | -
ATP:FMN adenylyltransferase | ATP + FMN → PPi + FAD | cytosol | 2.7.7.2 | 2653 | -
GTP 7,8-8,9-dihydrolase (diphosphate-forming) | 3 H2O + GTP → PPi + Formate + 3 H+ + 2,5-Diamino-6-(5'-phosphoribosylamino)-4-pyrimidineone | cytosol | 3.5.4.25 | 138 or 2608 | -
2,5-Diamino-6-hydroxy-4-(5-phosphoribosylamino)-pyrimidine 2-aminohydrolase | H2O + H+ + 2,5-Diamino-6-(5'-phosphoribosylamino)-4-pyrimidineone → NH3 + 5-Amino-6--5-phosphoribosylaminouracil | cytosol | 3.5.4.26 | 2610 | -
5-amino-6-(5-phosphoribitylamino)uracil:NADP+ 1'-oxidoreductase | NADP + 5-Amino-6--5-phosphoribitylaminouracil ⇌ NADPH + H+ + 5-Amino-6--5-phosphoribosylaminouracil | cytosol | 1.1.1.193 | 2610 | -
2,5-diamino-6-ribitylamino-4(3H)-pyrimidinone 5'-phosphate deaminase | H2O + H+ + 2,5-diamino-6-ribitylamino-4(3H)-pyrimidinone 5'-phosphate → NH3 + 5-Amino-6--5-phosphoribitylaminouracil | cytosol | 3.5.4.- | 2610 | -

Genes: 2608, 138, 2653, 2607, 2609, 2610